Metabolite Repair in an organism or community that the file does not name
Subsystem of SRR9219862.asm1 (Gibbons-Lab/2021_microbiome_course_data), a genome-scale metabolic model of an organism or community that the file does not name. It holds 8 reactions and 2 genes.
The model file names no subsystems; reactions are grouped by the subsystem or pathway that their identifiers have in BiGG, VMH, KEGG or MetaCyc, so a group may be only a fragment of its pathway.

reaction | equation | compartment | EC | gene rule | PMID
NADHHR: NADH hydratase | H2O + NADH => (R)-NADHX | cytosol | - | k141_902_138 (can also be spontaneous) | -
NADHXE: NADHX epimerase | Adenosine 5'-(3-{5-[(2S)-5-carbamoyl-2-hydroxy-3,4-dihydropyridin-1-yl]-5-deoxy-?-D-ribofuranosyl} dihydrogen diphosphate) <=> (R)-NADHX | cytosol | - | k141_435_2 | -
NADHHS: NADH hydratase | H2O + NADH => Adenosine 5'-(3-{5-[(2S)-5-carbamoyl-2-hydroxy-3,4-dihydropyridin-1-yl]-5-deoxy-?-D-ribofuranosyl} dihydrogen diphosphate) | cytosol | - | k141_902_138 (can also be spontaneous) | -
NADHXD: NADHX dehydratase | ADP + Adenosine 5'-(3-{5-[(2S)-5-carbamoyl-2-hydroxy-3,4-dihydropyridin-1-yl]-5-deoxy-?-D-ribofuranosyl} dihydrogen diphosphate) => AMP + H+ + NADH + Phosphate | cytosol | - | k141_435_2 | -
NADPHHR: NADPH hydratase | H2O + NADPH => (R)-NADPHX | cytosol | - | k141_902_138 (can also be spontaneous) | -
NADPHXE: NADPHX epimerase | (R)-NADPHX <=> (S)-NADPHX | cytosol | - | k141_435_2 | -
NADPHXD: NADPHX dehydratase | ADP + (S)-NADPHX => AMP + H+ + NADPH + Phosphate | cytosol | - | k141_435_2 | -
NADPHHS: NADPH hydratase | H2O + NADPH => (S)-NADPHX | cytosol | - | k141_902_138 (can also be spontaneous) | -

Genes: k141_902_138, k141_435_2